IGROV1_Zielinski_2017_core (PhysiCelldFBA/dfba_sbml_models): Nucleotide Salvage Pathway
Organism: Homo sapiens
17 reactions and 14 genes.
The model file names no subsystems; reactions are grouped by the subsystem or pathway that their identifiers have in BiGG, VMH, KEGG or MetaCyc, so a group may be only a fragment of its pathway.

reaction | equation | compartment | EC | gene rule | PMID
ADK1: adenylate kinase | AMP + ATP <-> 2 ADP | cytosol | 2.7.4.3 | AK1 or AK5 or AK5 or AK7 | -
ADK3: adentylate kinase (GTP) | AMP + GTP <-> ADP + GDP | cytosol | 2.7.4.10, 2.7.4.4 | AK5 or AK5 | -
GK1: guanylate kinase (GMP:ATP) | ATP + GMP <-> ADP + GDP | cytosol | 2.7.4.8 | GUK1 | -
NDPK1: nucleoside-diphosphate kinase (ATP:GDP) | ATP + GDP <-> ADP + GTP | cytosol | 2.7.4.6 | (NME1 and NME2) or (NME1 and NME2) or NME3 or NME7 or NME6 or NME7 | -
NDPK2: nucleoside-diphosphate kinase (ATP:UDP) | ATP + UDP <-> ADP + UTP | cytosol | 2.7.4.6 | (NME1 and NME2) or (NME1 and NME2) or NME3 or NME6 or NME7 or NME7 | -
NDPK3: nucleoside-diphosphate kinase (ATP:CDP) | ATP + CDP <-> ADP + CTP | cytosol | 2.7.4.6 | (NME1 and NME2) or (NME1 and NME2) or NME3 or NME6 or NME7 or NME7 | -
RNDR1: ribonucleoside-diphosphate reductase (ADP) | ADP + Reduced thioredoxin -> dADP + H2O + Oxidized thioredoxin | cytosol | 1.17.4.1 | RRM1 and RRM2 | -
NDPK8: nucleoside-diphosphate kinase (ATP:dADP) | ATP + dADP <-> ADP + dATP | cytosol | 2.7.4.6 | (NME1 and NME2) or (NME1 and NME2) or NME3 or NME6 or NME7 or NME7 | -
RNDR2: ribonucleoside-diphosphate reductase (GDP) | GDP + Reduced thioredoxin -> dGDP + H2O + Oxidized thioredoxin | cytosol | 1.17.4.1 | RRM1 and RRM2 | -
NDPK5: nucleoside-diphosphate kinase (ATP:dGDP) | ATP + dGDP <-> ADP + dGTP | cytosol | 2.7.4.6 | (NME1 and NME2) or (NME1 and NME2) or NME3 or NME6 or NME7 or NME7 | -
RNDR3: ribonucleoside-diphosphate reductase (CDP) | CDP + Reduced thioredoxin -> dCDP + H2O + Oxidized thioredoxin | cytosol | 1.17.4.1 | RRM1 and RRM2 | -
NDPK7: nucleoside-diphosphate kinase (ATP:dCDP) | ATP + dCDP <-> ADP + dCTP | cytosol | 2.7.4.6 | (NME1 and NME2) or (NME1 and NME2) or NME3 or NME6 or NME7 or NME7 | -
RNDR4: ribonucleoside-diphosphate reductase (UDP) | Reduced thioredoxin + UDP -> dUDP + H2O + Oxidized thioredoxin | cytosol | 1.17.4.1 | RRM1 and RRM2 | -
TMDS: thymidylate synthase | dUMP + 5,10-Methylenetetrahydrofolate -> 7,8-Dihydrofolate + dTMP | cytosol | 2.1.1.45 | TYMS | -
DTMPK: dTMP kinase | ATP + dTMP <-> ADP + dTDP | cytosol | 2.7.4.12, 2.7.4.13, 2.7.4.9 | DTYMK | -
NDPK4: nucleoside-diphosphate kinase (ATP:dTDP) | ATP + dTDP <-> ADP + dTTP | cytosol | 2.7.4.6 | (NME1 and NME2) or (NME1 and NME2) or NME3 or NME6 or NME7 or NME7 | -
UMPK: UMP kinase | ATP + UMP <-> ADP + UDP | cytosol | 2.7.4.14, 2.7.4.22, 2.7.4.4 | CMPK1 | -